A KEGG organism pathway
Organism: Chryseobacterium lactis (Prokaryotes > Bacteria > Bacteroidota > Chryseobacterium) (part 1 of 2)
Projected from a reference pathway through KEGG orthologs, so not all of it need apply to this organism.

## Reaction sequence 1
Step 1: beta-D-Glucose 6-phosphate <=> D-Glucono-1,5-lactone 6-phosphate. beta-D-Glucose 6-phosphate + NADP+ <=> D-Glucono-1,5-lactone 6-phosphate + NADPH + H+ (R02736, EC 1.1.1.363, 1.1.1.49). Catalysed by glucose-6-phosphate 1-dehydrogenase: zwf (EG342_20620). Alternatively: beta-D-Glucose 6-phosphate + NAD+ <=> D-Glucono-1,5-lactone 6-phosphate + NADH + H+ (R10907, EC 1.1.1.363). Catalysed by glucose-6-phosphate 1-dehydrogenase: zwf.
Step 2: D-Glucono-1,5-lactone 6-phosphate <=> 6-Phospho-D-gluconate. D-Glucono-1,5-lactone 6-phosphate + H2O <=> 6-Phospho-D-gluconate (R02035, EC 3.1.1.31). Catalysed by 6-phosphogluconolactonase: pgl (EG342_20615); 6-phosphogluconolactonase: EG342_20585.
Step 3: 6-Phospho-D-gluconate <=> D-Ribulose 5-phosphate. 6-Phospho-D-gluconate + NADP+ <=> D-Ribulose 5-phosphate + CO2 + NADPH + H+ (R01528, EC 1.1.1.44). Catalysed by 6-phosphogluconate dehydrogenase: gndA (EG342_20625). Alternatively: 6-Phospho-D-gluconate + NAD+ <=> D-Ribulose 5-phosphate + CO2 + NADH + H+ (R10221, EC 1.1.1.343). Catalysed by 6-phosphogluconate dehydrogenase: gndA.
Step 4: D-Ribulose 5-phosphate <=> D-Xylulose 5-phosphate (R01529, EC 5.1.3.1). Catalysed by ribulose-phosphate 3-epimerase: EG342_16175.
Step 5: From the product of step 3: D-Ribulose 5-phosphate <=> D-Ribose 5-phosphate. D-Ribose 5-phosphate <=> D-Ribulose 5-phosphate (R01056, EC 5.3.1.6). Catalysed by ribose 5-phosphate isomerase B: rpiB (EG342_05390).
Step 6: D-Ribose 5-phosphate + D-Xylulose 5-phosphate <=> Sedoheptulose 7-phosphate + D-Glyceraldehyde 3-phosphate. Sedoheptulose 7-phosphate + D-Glyceraldehyde 3-phosphate <=> D-Ribose 5-phosphate + D-Xylulose 5-phosphate (R01641, EC 2.2.1.1). Catalysed by transketolase: EG342_11555, EG342_11565.
Step 7: Sedoheptulose 7-phosphate + D-Glyceraldehyde 3-phosphate <=> D-Erythrose 4-phosphate + D-Fructose 6-phosphate (R08575, EC 2.2.1.2). Catalysed by transaldolase: fsa (EG342_19640).
Step 8: D-Erythrose 4-phosphate + D-Xylulose 5-phosphate <=> D-Fructose 6-phosphate + D-Glyceraldehyde 3-phosphate. D-Fructose 6-phosphate + D-Glyceraldehyde 3-phosphate <=> D-Erythrose 4-phosphate + D-Xylulose 5-phosphate (R01067, EC 2.2.1.1). Catalysed by transketolase: EG342_11555, EG342_11565.
Step 9: D-Fructose 6-phosphate <=> alpha-D-Glucose 6-phosphate. alpha-D-Glucose 6-phosphate <=> D-Fructose 6-phosphate (R13199, EC 5.3.1.9). Catalysed by glucose-6-phosphate isomerase: EG342_04050.
Step 10: alpha-D-Glucose 6-phosphate <=> beta-D-Glucose 6-phosphate (R02739, EC 5.3.1.9). Catalysed by glucose-6-phosphate isomerase: EG342_04050.

## Reaction sequence 2 (genes listed for only part of it)
Step 1: Oxaloacetate + Propanoyl-CoA <=> 2-Methylcitrate. 2-Methylcitrate + CoA <=> Propanoyl-CoA + Oxaloacetate + H2O (R00931, EC 2.3.3.5). Catalysed by 2-methylcitrate synthase: EG342_18285.
Step 2: 2-Methylcitrate <=> 2-Methyl-trans-aconitate. Reaction R11263. No gene is listed for this step.
Step 3: 2-Methyl-trans-aconitate <=> (Z)-But-2-ene-1,2,3-tricarboxylate. Reaction R11264. No gene is listed for this step.
* Alternative to steps 2-3: 2-Methylcitrate <=> (Z)-But-2-ene-1,2,3-tricarboxylate. 2-Methylcitrate <=> (Z)-But-2-ene-1,2,3-tricarboxylate + H2O (R04424, EC 4.2.1.79). Catalysed by 2-methylcitrate dehydratase: EG342_18290.
Step 4: (Z)-But-2-ene-1,2,3-tricarboxylate <=> (2S,3R)-3-Hydroxybutane-1,2,3-tricarboxylate. (2S,3R)-3-Hydroxybutane-1,2,3-tricarboxylate <=> (Z)-But-2-ene-1,2,3-tricarboxylate + H2O (R04425, EC 4.2.1.99). Catalysed by aconitate hydratase 2 / 2-methylisocitrate dehydratase: EG342_03815; aconitate hydratase A / 2-methylisocitrate dehydratase: EG342_03820.
Step 5: (2S,3R)-3-Hydroxybutane-1,2,3-tricarboxylate <=> Succinate. (2S,3R)-3-Hydroxybutane-1,2,3-tricarboxylate <=> Pyruvate + Succinate (R00409, EC 4.1.3.30). Catalysed by isocitrate/methylisocitrate lyase: aceA (EG342_00815); methylisocitrate lyase: EG342_18280.
Step 6: Succinate <=> Fumarate. Quinone + Succinate <=> Hydroquinone + Fumarate (R02164, EC 1.3.5.1). Catalysed by succinate dehydrogenase flavoprotein subunit: EG342_02625, EG342_24740; succinate dehydrogenase iron-sulfur subunit: EG342_02620, EG342_24745; succinate dehydrogenase cytochrome b subunit: EG342_02630, EG342_24735.
Step 7: Fumarate <=> (S)-Malate. (S)-Malate <=> Fumarate + H2O (R01082, EC 4.2.1.2). Catalysed by fumarate hydratase, class I: EG342_04200; fumarate hydratase, class II: fumC (EG342_04210).
Step 8: (S)-Malate <=> Oxaloacetate. (S)-Malate + NAD+ <=> Oxaloacetate + NADH + H+ (R00342, EC 1.1.1.37). Catalysed by malate dehydrogenase: EG342_24705. Alternatively: (S)-Malate + Quinone <=> Oxaloacetate + Hydroquinone (R00361, EC 1.1.5.4). Catalysed by malate dehydrogenase (quinone): mqo (EG342_10575).

## Reaction sequence 3 (genes listed for only part of it)
Step 1: CO2 + D-Ribulose 1,5-bisphosphate <=> 3-Phospho-D-glycerate. Reaction R00024. No gene is listed for this step.
Step 2: 3-Phospho-D-glycerate <=> 3-Phospho-D-glyceroyl phosphate. ATP + 3-Phospho-D-glycerate <=> ADP + 3-Phospho-D-glyceroyl phosphate (R01512, EC 2.7.2.3). Catalysed by phosphoglycerate kinase: pgk (EG342_05395).
Step 3: 3-Phospho-D-glyceroyl phosphate <=> D-Glyceraldehyde 3-phosphate. D-Glyceraldehyde 3-phosphate + Orthophosphate + NAD+ <=> 3-Phospho-D-glyceroyl phosphate + NADH + H+ (R01061, EC 1.2.1.12, 1.2.1.59). Catalysed by glyceraldehyde 3-phosphate dehydrogenase (phosphorylating): gap (EG342_01530); glyceraldehyde-3-phosphate dehydrogenase (NAD(P)+) (phosphorylating): EG342_04495. Alternatively: D-Glyceraldehyde 3-phosphate + Orthophosphate + NADP+ <=> 3-Phospho-D-glyceroyl phosphate + NADPH + H+ (R01063, EC 1.2.1.59). Catalysed by glyceraldehyde-3-phosphate dehydrogenase (NAD(P)+) (phosphorylating): EG342_04495.
Step 4: D-Glyceraldehyde 3-phosphate <=> Glycerone phosphate (R01015, EC 5.3.1.1). Catalysed by triosephosphate isomerase (TIM): EG342_13355.
Step 5: D-Glyceraldehyde 3-phosphate + Glycerone phosphate <=> D-Fructose 1,6-bisphosphate. D-Fructose 1,6-bisphosphate <=> Glycerone phosphate + D-Glyceraldehyde 3-phosphate (R01068, EC 4.1.2.13). Catalysed by fructose-bisphosphate aldolase, class II: fbaA (EG342_05820), EG342_09320; fructose-bisphosphate aldolase, class I: EG342_04505.
Step 6: D-Fructose 1,6-bisphosphate <=> D-Fructose 6-phosphate. D-Fructose 1,6-bisphosphate + H2O <=> D-Fructose 6-phosphate + Orthophosphate (R00762, EC 3.1.3.11). Catalysed by fructose-1,6-bisphosphatase I: EG342_23945.
Step 7: D-Fructose 6-phosphate + D-Glyceraldehyde 3-phosphate <=> D-Erythrose 4-phosphate + D-Xylulose 5-phosphate. Reaction R01067 (EG342_11555, EG342_11565), as in step 8 of reaction sequence 1.
Step 8: D-Erythrose 4-phosphate + Glycerone phosphate <=> Sedoheptulose 1,7-bisphosphate. Sedoheptulose 1,7-bisphosphate <=> Glycerone phosphate + D-Erythrose 4-phosphate (R01829, EC 4.1.2.13). Catalysed by fructose-bisphosphate aldolase, class II: fbaA, EG342_09320; fructose-bisphosphate aldolase, class I: EG342_04505.
Step 9: From the product of step 7: D-Erythrose 4-phosphate + D-Fructose 6-phosphate <=> Sedoheptulose 7-phosphate + D-Glyceraldehyde 3-phosphate. Reaction R08575 (fsa), as in step 7 of reaction sequence 1.
Step 10: From the product of step 8: Sedoheptulose 1,7-bisphosphate <=> Sedoheptulose 7-phosphate. Reaction R01845. No gene is listed for this step.
Step 11: Sedoheptulose 7-phosphate + D-Glyceraldehyde 3-phosphate <=> D-Ribose 5-phosphate + D-Xylulose 5-phosphate. Reaction R01641 (EG342_11555, EG342_11565), as in step 6 of reaction sequence 1.
Step 12: D-Ribose 5-phosphate <=> D-Ribulose 5-phosphate. Reaction R01056 (rpiB), as in step 5 of reaction sequence 1.
Step 13: From the product of step 11: D-Xylulose 5-phosphate <=> D-Ribulose 5-phosphate. Reaction R01529 (EG342_16175), as in step 4 of reaction sequence 1.
Step 14: D-Ribulose 5-phosphate <=> D-Ribulose 1,5-bisphosphate. Reaction R01523. No gene is listed for this step.

## Reaction sequence 4 (genes listed for only part of it)
Step 1: Acetyl-CoA <=> Pyruvate. Reaction R01196 or R10866. No gene is listed for this step.
Step 2: Pyruvate <=> Phosphoenolpyruvate. Reaction R00199 or R00206. No gene is listed for this step.
Step 3: Phosphoenolpyruvate <=> Oxaloacetate. Orthophosphate + Oxaloacetate <=> H2O + Phosphoenolpyruvate + CO2 (R00345, EC 4.1.1.31). Catalysed by phosphoenolpyruvate carboxylase: EG342_14680.
Step 4: Oxaloacetate <=> (S)-Malate. Reaction R00342 (EG342_24705), as in step 8 of reaction sequence 2.
Step 5: (S)-Malate <=> Fumarate. Reaction R01082 (EG342_04200, fumC), as in step 7 of reaction sequence 2.
Step 6: Fumarate <=> Succinate. Reaction R02164 (EG342_02625, EG342_24740, EG342_02620, EG342_24745, EG342_02630, EG342_24735), as in step 6 of reaction sequence 2.
Step 7: Succinate <=> Succinyl-CoA. ATP + Succinate + CoA <=> ADP + Orthophosphate + Succinyl-CoA (R00405, EC 6.2.1.5). Catalysed by succinyl-CoA synthetase alpha subunit: sucD (EG342_25125); succinyl-CoA synthetase beta subunit: EG342_01470.
Step 8: Succinyl-CoA <=> 2-Oxoglutarate. Reaction R01197. No gene is listed for this step.
Step 9: 2-Oxoglutarate <=> Isocitrate. Isocitrate + NADP+ <=> 2-Oxoglutarate + CO2 + NADPH + H+ (R00267, EC 1.1.1.42). Catalysed by isocitrate dehydrogenase: EG342_21060.
Step 10: Isocitrate <=> cis-Aconitate. Isocitrate <=> cis-Aconitate + H2O (R01900, EC 4.2.1.3). Catalysed by aconitate hydratase 2 / 2-methylisocitrate dehydratase: EG342_03815; aconitate hydratase A / 2-methylisocitrate dehydratase: EG342_03820.
Step 11: cis-Aconitate <=> Citrate. Citrate <=> cis-Aconitate + H2O (R01325, EC 4.2.1.3). Catalysed by aconitate hydratase 2 / 2-methylisocitrate dehydratase: EG342_03815; aconitate hydratase A / 2-methylisocitrate dehydratase: EG342_03820.
Step 12: Citrate <=> (3S)-Citryl-CoA. Reaction R01322. No gene is listed for this step.
Step 13: (3S)-Citryl-CoA <=> Oxaloacetate + Acetyl-CoA. Reaction R00354. No gene is listed for this step.

## Reaction sequence 5 (genes listed for only part of it)
Step 1: Phenylacetic acid <=> Phenylacetyl-CoA. ATP + Phenylacetic acid + CoA <=> AMP + Diphosphate + Phenylacetyl-CoA (R02539, EC 6.2.1.30). Catalysed by phenylacetate-CoA ligase: EG342_03655, EG342_08705.
Step 2: Phenylacetyl-CoA <=> 2-(1,2-Epoxy-1,2-dihydrophenyl)acetyl-CoA. Phenylacetyl-CoA + Oxygen + NADPH + H+ <=> 2-(1,2-Epoxy-1,2-dihydrophenyl)acetyl-CoA + H2O + NADP+ (R09838, EC 1.14.13.149). Catalysed by ring-1,2-phenylacetyl-CoA epoxidase subunit PaaA: EG342_08715; ring-1,2-phenylacetyl-CoA epoxidase subunit PaaB: EG342_08725; ring-1,2-phenylacetyl-CoA epoxidase subunit PaaC: paaI (EG342_08730); ring-1,2-phenylacetyl-CoA epoxidase subunit PaaD: paaJ (EG342_08735); ring-1,2-phenylacetyl-CoA epoxidase subunit PaaE: EG342_08710, EG342_16935.
Step 3: 2-(1,2-Epoxy-1,2-dihydrophenyl)acetyl-CoA <=> 2-Oxepin-2(3H)-ylideneacetyl-CoA (R09837, EC 5.3.3.18). Catalysed by 2-(1,2-epoxy-1,2-dihydrophenyl)acetyl-CoA isomerase: EG342_08745.
Step 4: 2-Oxepin-2(3H)-ylideneacetyl-CoA <=> 3-Oxo-5,6-dehydrosuberyl-CoA semialdehyde. 2-Oxepin-2(3H)-ylideneacetyl-CoA + H2O <=> 3-Oxo-5,6-dehydrosuberyl-CoA semialdehyde (R09836, EC 3.3.2.12). Catalysed by oxepin-CoA hydrolase / 3-oxo-5,6-dehydrosuberyl-CoA semialdehyde dehydrogenase: paaZ (EG342_08795).
Step 5: 3-Oxo-5,6-dehydrosuberyl-CoA semialdehyde <=> 3-Oxo-5,6-dehydrosuberyl-CoA. 3-Oxo-5,6-dehydrosuberyl-CoA semialdehyde + NADP+ + H2O <=> 3-Oxo-5,6-dehydrosuberyl-CoA + NADPH + H+ (R09820, EC 1.2.1.91). Catalysed by oxepin-CoA hydrolase / 3-oxo-5,6-dehydrosuberyl-CoA semialdehyde dehydrogenase: paaZ.
Step 6: 3-Oxo-5,6-dehydrosuberyl-CoA <=> 5-Carboxy-2-pentenoyl-CoA. 3-Oxo-5,6-dehydrosuberyl-CoA + CoA <=> 5-Carboxy-2-pentenoyl-CoA + Acetyl-CoA (R09839, EC 2.3.1.223). Catalysed by 2-(1,2-epoxy-1,2-dihydrophenyl)acetyl-CoA isomerase: EG342_08745.
Step 7: 5-Carboxy-2-pentenoyl-CoA <=> (3S)-3-Hydroxyadipyl-CoA. Reaction R06942. No gene is listed for this step.
Step 8: (3S)-3-Hydroxyadipyl-CoA <=> 3-Oxoadipyl-CoA. (3S)-3-Hydroxyadipyl-CoA + NAD+ <=> 3-Oxoadipyl-CoA + NADH + H+ (R06941, EC 1.1.1.157). Catalysed by 3-hydroxybutyryl-CoA dehydrogenase: EG342_08750, EG342_21225.
Step 9: 3-Oxoadipyl-CoA <=> Succinyl-CoA. Succinyl-CoA + Acetyl-CoA <=> CoA + 3-Oxoadipyl-CoA (R00829, EC 2.3.1.16, 2.3.1.174). Catalysed by acetyl-CoA acyltransferase: EG342_16895; 3-oxoadipyl-CoA thiolase: pcaF (EG342_08775).

## Reaction sequence 6 (genes listed for only part of it)
Step 1: D-Ribulose 5-phosphate + Formaldehyde <=> D-arabino-Hex-3-ulose 6-phosphate. Reaction R05338. No gene is listed for this step.
Step 2: D-arabino-Hex-3-ulose 6-phosphate <=> D-Fructose 6-phosphate (R05339, EC 5.3.1.27). Catalysed by 6-phospho-3-hexuloisomerase: EG342_07780.
Step 3: D-Fructose 6-phosphate <=> D-Fructose 1,6-bisphosphate. ATP + D-Fructose 6-phosphate <=> ADP + D-Fructose 1,6-bisphosphate (R00756, EC 2.7.1.11). Catalysed by 6-phosphofructokinase 1: pfkA (EG342_01525).
Step 4: D-Fructose 1,6-bisphosphate <=> D-Glyceraldehyde 3-phosphate. Reaction R01068 (fbaA, EG342_09320, EG342_04505), as in step 5 of reaction sequence 3.

## Reaction sequence 7 (genes listed for only part of it)
Step 1: Sulfate <=> Adenylyl sulfate. ATP + Sulfate <=> Diphosphate + Adenylyl sulfate (R00529, EC 2.7.7.4). Catalysed by sulfate adenylyltransferase subunit 1: EG342_18125; sulfate adenylyltransferase subunit 2: cysD (EG342_18120).
Step 2: Adenylyl sulfate <=> 3'-Phosphoadenylyl sulfate. Reaction R00509. No gene is listed for this step.
Step 3: 3'-Phosphoadenylyl sulfate <=> Sulfite. Thioredoxin + 3'-Phosphoadenylyl sulfate <=> Thioredoxin disulfide + Sulfite + Adenosine 3',5'-bisphosphate (R02021, EC 1.8.4.8). Catalysed by phosphoadenosine phosphosulfate reductase: EG342_18115.
Step 4: Sulfite <=> Hydrogen sulfide. Hydrogen sulfide + 3 NADP+ + 3 H2O <=> Sulfite + 3 NADPH + 3 H+ (R00858, EC 1.8.1.2). Catalysed by sulfite reductase (NADPH) flavoprotein alpha-component: EG342_18145; sulfite reductase (NADPH) hemoprotein beta-component: EG342_18150.

## Further reactions
* Acetyl-CoA <=> Malonyl-CoA. ATP + Acetyl-CoA + HCO3- <=> ADP + Orthophosphate + Malonyl-CoA (R00742, EC 6.4.1.2). Catalysed by acetyl-CoA carboxylase, biotin carboxylase subunit: accC (EG342_02950); acetyl-CoA carboxylase carboxyl transferase subunit alpha: EG342_02990; acetyl-CoA carboxylase carboxyl transferase subunit beta: accD (EG342_05815); acetyl-CoA carboxylase biotin carboxyl carrier protein: accB (EG342_02945).
* (S)-Methylmalonyl-CoA <=> (R)-Methylmalonyl-CoA. (R)-Methylmalonyl-CoA <=> (S)-Methylmalonyl-CoA (R02765, EC 5.1.99.1). Catalysed by methylmalonyl-CoA/ethylmalonyl-CoA epimerase: mce (EG342_09565).
* (R)-Methylmalonyl-CoA <=> Succinyl-CoA (R00833, EC 5.4.99.2). Catalysed by methylmalonyl-CoA mutase: EG342_04155, EG342_19030.
* (S)-3-Hydroxybutanoyl-CoA <=> Acetoacetyl-CoA. (S)-3-Hydroxybutanoyl-CoA + NAD+ <=> Acetoacetyl-CoA + NADH + H+ (R01975, EC 1.1.1.35). Catalysed by 3-hydroxyacyl-CoA dehydrogenase: EG342_16905.
* Acetoacetyl-CoA <=> Acetyl-CoA. 2 Acetyl-CoA <=> CoA + Acetoacetyl-CoA (R00238, EC 2.3.1.16, 2.3.1.9). Catalysed by acetyl-CoA C-acetyltransferase: EG342_06530, EG342_16720, EG342_18940; acetyl-CoA acyltransferase: EG342_16895.
* (2S)-Ethylmalonyl-CoA <=> (2R)-Ethylmalonyl-CoA (R09979, EC 5.1.99.1). Catalysed by methylmalonyl-CoA/ethylmalonyl-CoA epimerase: mce.
* Oxaloacetate + Acetyl-CoA <=> Citrate. Citrate + CoA <=> Acetyl-CoA + H2O + Oxaloacetate (R00351, EC 2.3.3.1, 2.3.3.5). Catalysed by citrate synthase: EG342_08080; 2-methylcitrate synthase: EG342_18285.
* Isocitrate <=> Oxalosuccinate. Isocitrate + NADP+ <=> Oxalosuccinate + NADPH + H+ (R01899, EC 1.1.1.42). Catalysed by isocitrate dehydrogenase: EG342_21060.
* Oxalosuccinate <=> 2-Oxoglutarate. Oxalosuccinate <=> 2-Oxoglutarate + CO2 (R00268, EC 1.1.1.42). Catalysed by isocitrate dehydrogenase: EG342_21060.
* 2-Oxoglutarate <=> L-Glutamate. L-Glutamate + NADP+ + H2O <=> 2-Oxoglutarate + Ammonia + NADPH + H+ (R00248, EC 1.4.1.4). Catalysed by glutamate dehydrogenase (NADP+): EG342_06160.
* 5-Oxopentanoate <=> Glutarate. 5-Oxopentanoate + NAD+ + H2O <=> Glutarate + NADH + H+ (R02401, EC 1.2.1.20). Catalysed by succinate-semialdehyde dehydrogenase / glutarate-semialdehyde dehydrogenase: EG342_02550.
* (S)-2-Hydroxyglutarate <=> 2-Oxoglutarate. (S)-2-Hydroxyglutarate + Quinone <=> 2-Oxoglutarate + Hydroquinone (R12217, EC 1.1.5.13). Catalysed by (S)-2-hydroxyglutarate dehydrogenase: EG342_00055.
* Glutaryl-CoA <=> Crotonoyl-CoA. Glutaryl-CoA + Electron-transferring flavoprotein <=> Crotonoyl-CoA + Reduced electron-transferring flavoprotein + CO2 (R02488, EC 1.3.8.6). Catalysed by glutaryl-CoA dehydrogenase: EG342_04025, EG342_16375.
* L-2-Aminoadipate 6-semialdehyde <=> L-2-Aminoadipate (R13037). Catalysed by L-aminoadipate-semialdehyde dehydrogenase: EG342_17060.
* Glycine <=> L-Serine. 5,10-Methylenetetrahydrofolate + Glycine + H2O <=> Tetrahydrofolate + L-Serine (R00945, EC 2.1.2.1). Catalysed by glycine hydroxymethyltransferase: EG342_00090.
* Hydroxypyruvate <=> D-Glycerate. D-Glycerate + NAD+ <=> Hydroxypyruvate + NADH + H+ (R01388, EC 1.1.1.26). Catalysed by glyoxylate reductase: EG342_21190.
* 2-Phospho-D-glycerate <=> Phosphoenolpyruvate. 2-Phospho-D-glycerate <=> Phosphoenolpyruvate + H2O (R00658, EC 4.2.1.11). Catalysed by enolase 1/2/3: EG342_08075.
* Acetate <=> Acetyl-CoA. ATP + Acetate + CoA <=> AMP + Diphosphate + Acetyl-CoA (R00235, EC 6.2.1.1). Catalysed by acetyl-CoA synthetase: acs (EG342_14850).
* 10-Formyltetrahydrofolate <=> 5,10-Methenyltetrahydrofolate. 5,10-Methenyltetrahydrofolate + H2O <=> 10-Formyltetrahydrofolate + H+ (R01655, EC 3.5.4.9). Catalysed by methylenetetrahydrofolate dehydrogenase (NADP+) / methenyltetrahydrofolate cyclohydrolase: EG342_04055.
* 5,10-Methenyltetrahydrofolate <=> 5,10-Methylenetetrahydrofolate. 5,10-Methylenetetrahydrofolate + NADP+ <=> 5,10-Methenyltetrahydrofolate + NADPH (R01220, EC 1.5.1.5). Catalysed by methylenetetrahydrofolate dehydrogenase (NADP+) / methenyltetrahydrofolate cyclohydrolase: EG342_04055.
* 5,10-Methylenetetrahydrofolate <=> 5-Methyltetrahydrofolate. 5-Methyltetrahydrofolate + NAD+ <=> 5,10-Methylenetetrahydrofolate + NADH + H+ (R07168, EC 1.5.1.54). Catalysed by methylenetetrahydrofolate reductase (NADH): metF (EG342_08305).
* (2R)-3-Sulfolactate <=> 3-Sulfopyruvate. (2R)-3-Sulfolactate + NAD+ <=> 3-Sulfopyruvate + NADH + H+ (R07136, EC 1.1.1.37). Catalysed by malate dehydrogenase: EG342_24705.
* L-Aspartate <=> 4-Phospho-L-aspartate. ATP + L-Aspartate <=> ADP + 4-Phospho-L-aspartate (R00480, EC 2.7.2.4). Catalysed by aspartate kinase: EG342_23950; bifunctional aspartokinase / homoserine dehydrogenase 1: EG342_01275, EG342_08280.
* 4-Phospho-L-aspartate <=> L-Aspartate 4-semialdehyde. L-Aspartate 4-semialdehyde + Orthophosphate + NADP+ <=> 4-Phospho-L-aspartate + NADPH + H+ (R02291, EC 1.2.1.11). Catalysed by aspartate-semialdehyde dehydrogenase: EG342_06945.
* 5-Carboxymethyl-2-hydroxymuconate <=> 5-Carboxy-2-oxohept-3-enedioate (R04379, EC 5.3.3.10). Catalysed by 5-carboxymethyl-2-hydroxymuconate isomerase: EG342_01995.
* D-Altronate <=> 2-Dehydro-3-deoxy-D-gluconate. D-Altronate <=> 2-Dehydro-3-deoxy-D-gluconate + H2O (R01540, EC 4.2.1.7). Catalysed by altronate hydrolase: EG342_24670.
* 3-Oxopropanoate <=> Acetyl-CoA. 3-Oxopropanoate + CoA + NAD+ <=> Acetyl-CoA + CO2 + NADH + H+ (R00705, EC 1.2.1.18, 1.2.1.27). Catalysed by malonate-semialdehyde dehydrogenase (acetylating) / methylmalonate-semialdehyde dehydrogenase: EG342_09290, EG342_18295.
* 3-Oxopropanoate <=> Acetyl-CoA. 3-Oxopropanoate + CoA + NADP+ <=> Acetyl-CoA + CO2 + NADPH + H+ (R00706, EC 1.2.1.18). Catalysed by malonate-semialdehyde dehydrogenase (acetylating) / methylmalonate-semialdehyde dehydrogenase: EG342_09290, EG342_18295.
* Oxaloacetate <=> Phosphoenolpyruvate. ATP + Oxaloacetate <=> ADP + Phosphoenolpyruvate + CO2 (R00341, EC 4.1.1.49). Catalysed by phosphoenolpyruvate carboxykinase (ATP): pckA (EG342_07400).
* (S)-Malate <=> Pyruvate + CO2. (S)-Malate + NADP+ <=> Pyruvate + CO2 + NADPH + H+ (R00216, EC 1.1.1.40). Catalysed by malate dehydrogenase (oxaloacetate-decarboxylating)(NADP+): EG342_09000.
* Thiosulfate <=> Tetrathionate. 2 Thiosulfate + Decylubiquinone <=> Tetrathionate + Decylubiquinol (R07177, EC 1.8.5.2). Catalysed by thiosulfate dehydrogenase (quinone): EG342_23395.

This pathway is Microbial metabolism in diverse environments - Chryseobacterium lactis.
KEGG pathway clac01120
Class: Pathway map
